lane122s000530_shovill (franciscozorrilla/soil_auxo): Membrane Lipid Metabolism
Organism: an organism or community that the file does not name
25 reactions and 11 genes.
The model file names no subsystems; reactions are grouped by the subsystem or pathway that their identifiers have in BiGG, VMH, KEGG or MetaCyc, so a group may be only a fragment of its pathway.

- 2 Acetyl-CoA <=> Acetoacetyl-CoA + CoA in the cytosol. Acetyl-CoA C-acetyltransferase (EC 2.3.1.9), encoded by contig00008_32 or contig00009_86. Rhea 21036, 21037; KEGG R00238; MetaNetX MNXR95194.
- Acetoacetyl-CoA + H+ + NADH <=> (S)-3-Hydroxybutanoyl-CoA + NAD+ in the cytosol. 3-hydroxyacyl-CoA dehydrogenase (acetoacetyl-CoA) (EC 1.1.1.35), encoded by contig00009_85. Rhea 30799, 30800; KEGG R01975; MetaNetX MNXR100541.
- Acetyl-CoA + Butanoyl-CoA <=> 3-Oxohexanoyl-CoA + CoA in the cytosol. Acetyl-CoA C-acyltransferase (butanoyl-CoA) (r) (EC 2.3.1.16, 2.3.1.9), encoded by contig00001_231. Rhea 31111, 31112; KEGG R01177; MetaNetX MNXR95196.
- 3-Oxohexanoyl-CoA + H+ + NADH <=> (S)-3-Hydroxyhexanoyl-CoA + NAD+ in the cytosol. 3-hydroxyacyl-CoA dehydrogenase (3-oxohexanoyl-CoA) (EC 1.1.1.211, 1.1.1.35), encoded by contig00001_230 or contig00009_85. Rhea 31143, 31144; KEGG R04748; MetaNetX MNXR100543.
- (S)-3-Hydroxyhexanoyl-CoA <=> H2O + Trans-Hex-2-enoyl-CoA in the cytosol. 3-hydroxyacyl-CoA dehydratase (3-hydroxyhexanoyl-CoA) (EC 4.2.1.17, 4.2.1.74), encoded by contig00009_87. Rhea 30547, 30548; KEGG R04749; MetaNetX MNXR97886.
- Acetyl-CoA + Hexanoyl-CoA (n-C6:0CoA) <=> 3-Oxooctanoyl-CoA + CoA in the cytosol. Acetyl-CoA C-acyltransferase (hexanoyl-CoA) (r) (EC 2.3.1.9), encoded by contig00001_231. MetaNetX MNXR95197.
- 3-Oxooctanoyl-CoA + H+ + NADH <=> (S)-3-Hydroxyoctanoyl-CoA + NAD+ in the cytosol. 3-hydroxyacyl-CoA dehydrogenase (3-oxooctanoyl-CoA) (EC 1.1.1.211, 1.1.1.35), encoded by contig00001_230 or contig00009_85. Rhea 31195, 31196; KEGG R04745; MetaNetX MNXR100544.
- (S)-3-Hydroxyoctanoyl-CoA <=> H2O + Trans-Oct-2-enoyl-CoA in the cytosol. 3-hydroxyacyl-CoA dehydratase (3-hydroxyoctanoyl-CoA) (EC 4.2.1.17, 4.2.1.74), encoded by contig00009_87. Rhea 31199, 31200; KEGG R04746; MetaNetX MNXR97888.
- Acetyl-CoA + Octanoyl-CoA (n-C8:0CoA) <=> 3-Oxodecanoyl-CoA + CoA in the cytosol. Acetyl-CoA C-acyltransferase (octanoyl-CoA) (r) (EC 2.3.1.16, 2.3.1.9), encoded by contig00001_231. Rhea 31087, 31088; KEGG R03778; MetaNetX MNXR95198.
- 3-Oxodecanoyl-CoA + H+ + NADH <=> (S)-3-Hydroxydecanoyl-CoA + NAD+ in the cytosol. 3-hydroxyacyl-CoA dehydrogenase (3-oxodecanoyl-CoA) (EC 1.1.1.211, 1.1.1.35), encoded by contig00001_230 or contig00009_85. Rhea 31187, 31188; KEGG R04743; MetaNetX MNXR100545.
- (S)-3-Hydroxydecanoyl-CoA <=> Trans-Dec-2-enoyl-CoA + H2O in the cytosol. 3-hydroxyacyl-CoA dehydratase (3-hydroxydecanoyl-CoA) (EC 4.2.1.17, 4.2.1.74), encoded by contig00009_87. Rhea 31191, 31192; KEGG R04744; MetaNetX MNXR97889.
- Acetyl-CoA + Tetradecanoyl-CoA (n-C14:0CoA) <=> 3-Oxohexadecanoyl-CoA + CoA in the cytosol. Acetyl-CoA C-acyltransferase (tetradecanoyl-CoA) (r) (EC 2.3.1.155, 2.3.1.16, 2.3.1.9), encoded by contig00001_231. Rhea 18161, 18162; KEGG R03991; MetaNetX MNXR95203.
- 3-Oxohexadecanoyl-CoA + H+ + NADH <=> (S)-3-Hydroxyhexadecanoyl-CoA + NAD+ in the cytosol. 3-hydroxyacyl-CoA dehydrogenase (3-oxohexadecanoyl-CoA) (EC 1.1.1.211, 1.1.1.35), encoded by contig00001_230 or contig00009_85. Rhea 31159, 31160; KEGG R04737; MetaNetX MNXR100548.
- (S)-3-Hydroxyhexadecanoyl-CoA <=> H2O + Trans-Hexadec-2-enoyl-CoA in the cytosol. 3-hydroxyacyl-CoA dehydratase (3-hydroxyhexadecanoyl-CoA) (EC 4.2.1.17, 4.2.1.74), encoded by contig00009_87. Rhea 31163, 31164; KEGG R04738; MetaNetX MNXR97892.
- (S)-3-Hydroxyhexadecanoyl-CoA + NAD+ => 3-Oxohexadecanoyl-CoA + H+ + NADH in the cytosol. 3-hydroxyacyl-CoA dehydrogenase (3-oxohexadecanoyl-CoA) (EC 1.1.1.211, 1.1.1.35), no gene assigned. Rhea 31159, 31160; KEGG R04737; MetaNetX MNXR100548.
- Acetyl-CoA + ATP + Bicarbonate => ADP + H+ + Malonyl CoA + Phosphate in the cytosol. Acetyl-CoA carboxylase (EC 6.4.1.2), encoded by contig00001_366 and contig00001_367 and contig00001_794 and contig00003_237. Rhea 11308, 11309; KEGG R00742; MetaNetX MNXR95219.
- Acyl carrier protein + Malonyl CoA <=> CoA + Malonyl-[acyl-carrier protein] in the cytosol. Malonyl-CoA-ACP transacylase (EC 2.3.1.-, 2.3.1.0, 2.3.1.39, 2.3.1.85, 2.3.1.86), encoded by contig00001_668. KEGG R01626; MetaNetX MNXR101421.
- Butanoyl-CoA + FAD => Crotonoyl-CoA + FADH2 in the cytosol. Acyl-CoA dehydrogenase (butanoyl-CoA) (EC 1.3.3.6, 1.3.8.1, 1.3.8.7, 1.3.99.-, 1.3.99.3), no gene assigned. Rhea 24004, 24005; KEGG R01175; MetaNetX MNXR95302.
- Tetradecenoyl-CoA (n-C14:1CoA) <=> Trans-Tetradec-2-enoyl-CoA in the cytosol. 3-cis-2-trans-enoyl-CoA isomerase (EC 5.3.3.8), no gene assigned. MetaNetX MNXR96940.
- (S)-3-Hydroxytetradecanoyl-CoA <=> H2O + Trans-Tetradec-2-enoyl-CoA in the cytosol. 3-hydroxyacyl-CoA dehydratase (3-hydroxytetradecanoyl-CoA) (EC 4.2.1.17, 4.2.1.74), encoded by contig00009_87. Rhea 31171, 31172; KEGG R04740; MetaNetX MNXR97891.
- 3-Oxododecanoyl-CoA + H+ + NADH <=> (S)-3-Hydroxydodecanoyl-CoA + NAD+ in the cytosol. 3-hydroxyacyl-CoA dehydrogenase (3-oxododecanoyl-CoA) (EC 1.1.1.211, 1.1.1.35), encoded by contig00001_230 or contig00009_85. Rhea 31179, 31180; KEGG R04741; MetaNetX MNXR100546.
- 3-Oxotetradecanoyl-CoA + H+ + NADH <=> (S)-3-Hydroxytetradecanoyl-CoA + NAD+ in the cytosol. 3-hydroxyacyl-CoA dehydrogenase (3-oxotetradecanoyl-CoA) (EC 1.1.1.211, 1.1.1.35), encoded by contig00001_230 or contig00009_85. Rhea 31167, 31168; KEGG R04739; MetaNetX MNXR100547.
- 3-Oxooctadecanoyl-CoA + H+ + NADH <=> (S)-3-Hydroxyoctadecanoyl-CoA + NAD+ in the cytosol. 3-hydroxyacyl-CoA dehydrogenase (3-oxooctadecanoyl-CoA), peroxisomal (EC 1.1.1.35), encoded by contig00009_85. MetaNetX MNXR100549.
- Acetyl-CoA + Propanoyl-CoA <=> 3-Ocopentanoyl-CoA + CoA in the cytosol. Acetyl-CoA C-acyltransferase (3-oxovaleryl-CoA), no gene assigned. MetaNetX MNXR105195.
- 3-Ocopentanoyl-CoA + H+ + NADH <=> 3-Hydroxypentoyl-CoA + NAD+ in the cytosol. 3-hydroxyacyl-CoA dehydrogenase (3-hydroxyacyl-CoA dehydrogenase (3-oxovaleryl-CoA)), encoded by contig00009_85. MetaNetX MNXR100745.